YK0001 (franciscozorrilla/melanie_screen_GEMs): Nucleotides and nucleic acids
Organism: an organism or community that the file does not name
10 reactions and 7 genes.
The model file names no subsystems; reactions are grouped by the subsystem or pathway that their identifiers have in BiGG, VMH, KEGG or MetaCyc, so a group may be only a fragment of its pathway.

1. 3  nucleotidase  3  AMP (3NUCLE1), EC 3.1.3.6
   H2O + 3'-AMP -> Adenosine + Phosphate  (cytosol)
   Genes: NZ_CP059048_1_257

2. 3  nucleotidase  3  cMP (3NUCLE3), EC 3.1.3.6
   H2O + 3'-cmp -> Cytidine + Phosphate  (cytosol)
   Genes: NZ_CP059048_1_257

3. Deoxycytidine kinase (ADADir), EC 2.7.1.145, 2.7.1.213, 2.7.1.74
   ATP + Deoxycytidine -> ADP + DCMP + H+  (cytosol)
   Genes: NZ_CP059048_1_401

4. NAD kinase  GTP (NADK1), EC 2.7.1.23
   GTP + Nicotinamide adenine dinucleotide -> GDP + H+ + Nicotinamide adenine dinucleotide phosphate  (cytosol)
   Genes: NZ_CP059048_1_321

5. NAD kinase  dATP (NADK2), EC 2.7.1.23
   DATP + Nicotinamide adenine dinucleotide -> DADP + H+ + Nicotinamide adenine dinucleotide phosphate  (cytosol)
   Genes: NZ_CP059048_1_321

6. NAD kinase  dGTP (NADK3), EC 2.7.1.23
   DGTP + Nicotinamide adenine dinucleotide -> DGDP + H+ + Nicotinamide adenine dinucleotide phosphate  (cytosol)
   Genes: NZ_CP059048_1_321

7. NAD kinase  dCTP (NADK4), EC 2.7.1.23
   DCTP + Nicotinamide adenine dinucleotide -> DCDP + H+ + Nicotinamide adenine dinucleotide phosphate  (cytosol)
   Genes: NZ_CP059048_1_321

8. NAD kinase  dTTP (NADK5), EC 2.7.1.23
   DTTP + Nicotinamide adenine dinucleotide -> DTDP + H+ + Nicotinamide adenine dinucleotide phosphate  (cytosol)
   Genes: NZ_CP059048_1_321

9. Phosphoribosylformylglycinamidine synthase (PRFGS_1), EC 6.3.5.3
   ATP + N2-Formyl-N1-(5-phospho-D-ribosyl)glycinamide + L-Glutamine + H2O -> ADP + 2-(Formamido)-N1-(5-phospho-D-ribosyl)acetamidine + L-Glutamate + 2 H+ + Phosphate  (cytosol)
   Genes: NZ_CP059048_1_1466 and NZ_CP059048_1_1467 and NZ_CP059048_1_1468

10. Phosphoribosylaminoimidazole synthetase (PRAIS_1), EC 6.3.3.1
   ATP + 2-(Formamido)-N1-(5-phospho-D-ribosyl)acetamidine -> ADP + 5-amino-1-(5-phospho-D-ribosyl)imidazole + H+ + Phosphate  (cytosol)
   Genes: NZ_CP059048_1_1460

Genes: NZ_CP059048_1_257, NZ_CP059048_1_401, NZ_CP059048_1_321, NZ_CP059048_1_1460, NZ_CP059048_1_1466, NZ_CP059048_1_1467, NZ_CP059048_1_1468